A KEGG organism pathway
Organism: Astur gentilis (Northern goshawk) (Eukaryotes > Animals > Birds > Accipitriformes)
Projected from a reference pathway through KEGG orthologs, so not all of it need apply to this organism.
Only part of this genome's gene assignments is listed here. (part 12 of 14)

## Further reactions
  GM1b <=> GD1c. CMP-N-acetylneuraminate + GM1b <=> CMP + GD1c (R05958). Catalysed by alpha-N-acetyl-neuraminate alpha-2,8-sialyltransferase (sialyltransferase 8E): ST8SIA5.
  Lactosylceramide <=> Lactosylceramide sulfate. 3'-Phosphoadenylyl sulfate + Lactosylceramide <=> Adenosine 3',5'-bisphosphate + Lactosylceramide sulfate (R12960, EC 2.8.2.11). Catalysed by galactosylceramide sulfotransferase: GAL3ST1.
  Lactosylceramide sulfate <=> Gangliotriaosylceramide-II3 sulfate. UDP-N-acetyl-D-galactosamine + Lactosylceramide sulfate <=> UDP + Gangliotriaosylceramide-II3 sulfate (R12962, EC 2.4.1.92). Catalysed by (N-Acetylneuraminyl)-galactosylglucosylceramide N-acetylgalactosaminyltransferase: B4GALNT1.
  Lactosylceramide sulfate <=> Gangliotriaosylceramide-II3 sulfate. Gangliotriaosylceramide-II3 sulfate + H2O <=> Lactosylceramide sulfate + N-Acetyl-D-galactosamine (R12963, EC 3.2.1.52). Catalysed by hexosaminidase: HEXB, HEXA.
  Lactosylceramide <=> Lactosylceramide sulfate. Lactosylceramide sulfate + H2O <=> Lactosylceramide + Sulfate (R12961, EC 3.1.6.8). Catalysed by arylsulfatase A: ARSA.
  Glutathione <=> Cys-Gly. Glutathione + H2O <=> Cys-Gly + L-Glutamate (R00494, EC 3.4.19.13). Catalysed by gamma-glutamyltranspeptidase / glutathione hydrolase: GGT7 (126045308); gamma-glutamyltranspeptidase / glutathione hydrolase / leukotriene-C4 hydrolase: GGT1 (126040670), GGT5 (126041072).
  Cys-Gly <=> Glycine + L-Cysteine. Cys-Gly + H2O <=> L-Cysteine + Glycine (R00899, EC 3.4.11.1, 3.4.11.2). Catalysed by aminopeptidase N: ANPEP (126043762); cytosol aminopeptidase: LAP3 (126034972).
  Glutathione <=> (5-L-Glutamyl)-L-amino acid. Glutathione + L-Amino acid <=> Cys-Gly + (5-L-Glutamyl)-L-amino acid (R01262, EC 2.3.2.2). Catalysed by gamma-glutamyltranspeptidase / glutathione hydrolase: GGT7; gamma-glutamyltranspeptidase / glutathione hydrolase / leukotriene-C4 hydrolase: GGT1, GGT5.
  (5-L-Glutamyl)-L-amino acid <=> 5-Oxoproline. (5-L-Glutamyl)-L-amino acid <=> 5-Oxoproline + L-Amino acid (R03749, EC 4.3.2.9). Catalysed by gamma-glutamylcyclotransferase: GGCT.
  Glutathione <=> R-S-Glutathione. RX + Glutathione <=> Halide + R-S-Glutathione (R03522, EC 2.5.1.18). Catalysed by glutathione S-transferase: 126040765, 126040766, MGST3 (126042174), 126042992, MGST2 (126044805), 126046686, 126046688, 126046689, 126046691, MGST1 (126047884), 126052247, 126052359; prostaglandin-H2 D-isomerase / glutathione transferase: HPGDS (126044809); glutathione S-transferase kappa 1: GSTK1 (126048894); glutathione transferase: LANCL1 (126043730).
  R-S-Glutathione <=> R-S-Cysteinylglycine. R-S-Glutathione + H2O <=> R-S-Cysteinylglycine + L-Glutamate (R03916, EC 2.3.2.2). Catalysed by gamma-glutamyltranspeptidase / glutathione hydrolase: GGT7; gamma-glutamyltranspeptidase / glutathione hydrolase / leukotriene-C4 hydrolase: GGT1, GGT5.
  R-S-Cysteinylglycine <=> S-Substituted L-cysteine. R-S-Cysteinylglycine + H2O <=> S-Substituted L-cysteine + Glycine (R04951, EC 3.4.11.1, 3.4.11.2). Catalysed by aminopeptidase N: ANPEP; cytosol aminopeptidase: LAP3.
  S-Substituted L-cysteine <=> S-Substituted N-acetyl-L-cysteine. Acetyl-CoA + S-Substituted L-cysteine <=> CoA + S-Substituted N-acetyl-L-cysteine (R04950, EC 2.3.1.80). Catalysed by N-acetyltransferase 8: 126051712, 126051723.
  Glutathione disulfide <=> Glutathione. 2 Glutathione + NADP+ <=> Glutathione disulfide + NADPH + H+ (R00115, EC 1.8.1.7). Catalysed by glutathione reductase (NADPH): GSR (126044918).
  Glutathione <=> 5-Oxoproline + Cys-Gly. Glutathione <=> Cys-Gly + 5-Oxoproline (R11861, EC 4.3.2.7). Catalysed by glutathione-specific gamma-glutamylcyclotransferase: CHAC2 (126038161), CHAC1 (126049457).
  Glutathione disulfide <=> Glutathione. Hydrogen peroxide + 2 Glutathione <=> Glutathione disulfide + 2 H2O (R00274, EC 1.11.1.9). Catalysed by glutathione peroxidase: GPX8 (126036359), GPX7 (126041457), GPX2 (126047141), GPX1 (126049875), GPX3 (126050969).
  Glutathione disulfide <=> Glutathione. Insulin + 2 Glutathione <=> Reduced insulin + Glutathione disulfide (R02824, EC 1.8.4.2). Catalysed by protein-disulfide reductase (glutathione): TXNDC12 (126041573).
  Glutathione disulfide <=> Glutathione. Lipid hydroperoxide + 2 Glutathione <=> Lipid + Glutathione disulfide + 2 H2O (R03167, EC 1.11.1.12). Catalysed by phospholipid-hydroperoxide glutathione peroxidase: GPX4 (126041774).
  Glutathione disulfide <=> Glutathione. Protein dithiol + Glutathione disulfide <=> Protein disulfide + 2 Glutathione (R03915, EC 1.8.4.2). Catalysed by protein-disulfide reductase (glutathione): TXNDC12.
  Glutathione disulfide <=> Glutathione. 2 Glutathione + ROOH <=> Glutathione disulfide + H2O + ROH (R12578, EC 1.11.1.27). Catalysed by peroxiredoxin 6: PRDX6.
  Lc4Cer <=> 3'-isoLM1. CMP-N-acetylneuraminate + Lc4Cer <=> CMP + 3'-isoLM1 (R06153, EC 2.4.3.6). Catalysed by N-acetyllactosaminide alpha-2,3-sialyltransferase (sialyltransferase 6): ST3GAL3 (126041789); beta-galactoside alpha-2,3-sialyltransferase (sialyltransferase 4C): ST3GAL4 (126038585).
  3'-isoLM1 <=> Fuc-3'-isoLM1. GDP-L-fucose + 3'-isoLM1 <=> GDP + Fuc-3'-isoLM1 (R06165, EC 2.4.1.65). Catalysed by galactoside 3(4)-fucosyltransferase 3: 126041904.
  IV2Fuc-Lc4Cer <=> IV2Fuc,III4Fuc-Lc4Cer. GDP-L-fucose + IV2Fuc-Lc4Cer <=> GDP + IV2Fuc,III4Fuc-Lc4Cer (R06163, EC 2.4.1.65). Catalysed by galactoside 3(4)-fucosyltransferase 3: 126041904.
  Type IB glycolipid <=> BLeb glycolipid. GDP-L-fucose + Type IB glycolipid <=> GDP + BLeb glycolipid (R06164, EC 2.4.1.65). Catalysed by galactoside 3(4)-fucosyltransferase 3: 126041904.
  Paragloboside <=> nLc5Cer. UDP-N-acetyl-D-glucosamine + Paragloboside <=> UDP + nLc5Cer (R05975, EC 2.4.1.149). Catalysed by N-acetyllactosaminide beta-1,3-N-acetylglucosaminyltransferase: B3GNT2 (126038263); beta-1,3-N-acetylglucosaminyltransferase 3: B3GNT3 (126041852); beta-1,3-N-acetylglucosaminyltransferase 4: B3GNT4 (126040236).
  nLc5Cer <=> nLc6Cer. UDP-D-galactose + nLc5Cer <=> UDP + nLc6Cer (R06033, EC 2.4.1.-). Catalysed by beta-1,4-galactosyltransferase 1: B4GALT1; beta-1,4-galactosyltransferase 3: B4GALT3, 126048935; beta-1,4-galactosyltransferase 4: B4GALT4.
  nLc6Cer <=> (Gal)3 (Glc)1 (GlcNAc)3 (Cer)1. UDP-N-acetyl-D-glucosamine + nLc6Cer <=> UDP + G00077 (R06189, EC 2.4.1.150). Catalysed by N-acetyllactosaminide beta-1,6-N-acetylglucosaminyltransferase: GCNT2 (126048702).
  Type II B antigen <=> III3,IV2Fuca,IV3Gala-nLc4-Cer. Type II B antigen + GDP-L-fucose <=> III3,IV2Fuca,IV3Gala-nLc4-Cer + GDP (R13174, EC 2.4.1.65). Catalysed by galactoside 3(4)-fucosyltransferase 3: 126041904.
  IV2Fuc-nLc4Cer <=> III3,IV2Fuc-nLc4Cer. GDP-L-fucose + IV2Fuc-nLc4Cer <=> GDP + III3,IV2Fuc-nLc4Cer (R06095, EC 2.4.1.152, 2.4.1.65, 2.4.1.-). Catalysed by galactoside 3(4)-fucosyltransferase 3: 126041904; 4-galactosyl-N-acetylglucosaminide 3-alpha-L-fucosyltransferase: FUT9 (126045955); galactoside alpha-1,3-fucosyltransferase 4: FUT4 (126048475).
  Paragloboside <=> III3Fuc-nLc4Cer. GDP-L-fucose + Paragloboside <=> GDP + III3Fuc-nLc4Cer (R06025, EC 2.4.1.152, 2.4.1.65, 2.4.1.-). Catalysed by galactoside 3(4)-fucosyltransferase 3: 126041904; 4-galactosyl-N-acetylglucosaminide 3-alpha-L-fucosyltransferase: FUT9; galactoside alpha-1,3-fucosyltransferase 4: FUT4.
  Paragloboside <=> IV4Gala-nLc4-Cer. UDP-D-galactose + Paragloboside <=> UDP + IV4Gala-nLc4-Cer (R11375, EC 2.4.1.228). Catalysed by lactosylceramide 4-alpha-galactosyltransferase: A4GALT, 126047923.
  Paragloboside <=> PX2. UDP-N-acetyl-D-galactosamine + Paragloboside <=> UDP + PX2 (R11378, EC 2.4.1.79). Catalysed by galactosylgalactosylglucosylceramide beta-D-acetylgalactosaminyltransferase: B3GALNT1.
  Dolichyl diphosphate <=> Dolichyl phosphate. Dolichyl diphosphate + H2O <=> Dolichyl phosphate + Orthophosphate (R01004, EC 3.6.1.43). Catalysed by dolichyldiphosphatase: DOLPP1 (126052318).
  Peptide <=> L-Proline. Peptide + H2O <=> L-Proline + Peptide (R00135, EC 3.4.11.5). Catalysed by cytosol aminopeptidase: LAP3.
  Pyridoxal <=> Pyridoxal phosphate. Pyridoxal phosphate + H2O <=> Pyridoxal + Orthophosphate (R00173, EC 3.1.3.74). Catalysed by pyridoxal phosphatase: PDXP; pyridoxal phosphate phosphatase PHOSPHO2: PHOSPHO2.
  P1,P3-Bis(5'-adenosyl) triphosphate <=> ADP. P1,P3-Bis(5'-adenosyl) triphosphate + H2O <=> ADP + AMP (R00187, EC 3.6.1.29). Catalysed by bis(5'-adenosyl)-triphosphatase: FHIT (126049768); ectonucleotide pyrophosphatase/phosphodiesterase family member 4: ENPP4 (126046558).
  4-Hydroxy-2-oxoglutarate <=> Glyoxylate. 4-Hydroxy-2-oxoglutarate <=> Pyruvate + Glyoxylate (R00470, EC 4.1.3.16). Catalysed by 4-hydroxy-2-oxoglutarate aldolase: HOGA1.
  L-Asparagine <=> L-Aspartate. L-Asparagine + H2O <=> L-Aspartate + Ammonia (R00485, EC 3.5.1.1). Catalysed by L-asparaginase / beta-aspartyl-peptidase: ASRGL1 (126046092).
  L-Asparagine <=> L-Aspartate. ATP + L-Aspartate + L-Glutamine + H2O <=> AMP + Diphosphate + L-Asparagine + L-Glutamate (R00578, EC 6.3.5.4). Catalysed by asparagine synthase (glutamine-hydrolysing): ASNS (126037847).
  ITP <=> IDP. ITP + H2O <=> IDP + Orthophosphate (R00719, EC 3.6.1.5). Catalysed by apyrase: ENTPD1, ENTPD3, ENTPD8, 126052415, 126052447.
  IDP <=> IMP. IDP + H2O <=> IMP + Orthophosphate (R00961, EC 3.6.1.5, 3.6.1.6). Catalysed by apyrase: ENTPD1, ENTPD3, ENTPD8, 126052415, 126052447; ectonucleoside triphosphate diphosphohydrolase 5/6: ENTPD5, ENTPD6; soluble calcium-activated nucleotidase 1: CANT1; ectonucleoside triphosphate diphosphohydrolase 4: ENTPD4.
  ITP <=> IMP. ITP + H2O <=> IMP + Diphosphate (R00720, EC 3.6.1.66). Catalysed by XTP/dITP diphosphohydrolase: ITPA.
  ITP <=> IDP. ATP + IDP <=> ADP + ITP (R00722, EC 2.7.4.6). Catalysed by nucleoside-diphosphate kinase: NME4, NME3, 126043298, 126043300, NME6, NME7; adenylate/nucleoside-diphosphate kinase: AK9.
  Ethanol <=> Acetaldehyde. Ethanol + NADP+ <=> Acetaldehyde + NADPH + H+ (R00746, EC 1.1.1.2). Catalysed by alcohol dehydrogenase (NADP+): AKR1A1.
  Ethanol <=> Acetaldehyde. Ethanol + NAD+ <=> Acetaldehyde + NADH + H+ (R00754, EC 1.1.1.1). Catalysed by S-(hydroxymethyl)glutathione dehydrogenase / alcohol dehydrogenase: 126044759; alcohol dehydrogenase 1/7: 126044754, 126044758.
  D-Sorbitol <=> D-Fructose. D-Sorbitol + NAD+ <=> D-Fructose + NADH + H+ (R00875, EC 1.1.1.14). Catalysed by L-iditol 2-dehydrogenase: SORD.
  beta-Alanyl-L-arginine <=> beta-Alanine. ATP + L-Arginine + beta-Alanine <=> ADP + Orthophosphate + beta-Alanyl-L-arginine (R00912, EC 6.3.2.11). Catalysed by carnosine synthase: CARNS1.
  P1,P4-Bis(5'-uridyl) tetraphosphate <=> UTP. P1,P4-Bis(5'-uridyl) tetraphosphate + H2O <=> UTP + UMP (R00969, EC 3.6.1.17). Catalysed by bis(5'-nucleosidyl)-tetraphosphatase: NUDT2.
  Dolichyl phosphate D-mannose <=> GDP-mannose + Dolichyl phosphate. GDP-mannose + Dolichyl phosphate <=> GDP + Dolichyl phosphate D-mannose (R01009, EC 2.4.1.83). Catalysed by dolichol-phosphate mannosyltransferase: DPM1 (126045513); dolichol phosphate-mannose biosynthesis regulatory protein: DPM2; dolichol-phosphate mannosyltransferase subunit 3: DPM3 (126040817).
  D-Ribose <=> D-Ribose 5-phosphate. ATP + D-Ribose <=> ADP + D-Ribose 5-phosphate (R01051, EC 2.7.1.15). Catalysed by ribokinase: RBKS (126052702).
  ADP-ribose <=> D-Ribose 5-phosphate. ADP-ribose + H2O <=> AMP + D-Ribose 5-phosphate (R01054, EC 3.6.1.13, 3.6.1.53). Catalysed by manganese-dependent ADP-ribose/CDP-alcohol diphosphatase: ADPRM (126043993); ADP-ribose diphosphatase / 8-oxo-dGDP phosphatase / ADP-D-ribose pyrophosphorylase: NUDT5 (126044586); ADP-ribose diphosphatase: NUDT9 (126044851).
  Histamine <=> L-Histidine. L-Histidine <=> Histamine + CO2 (R01167, EC 4.1.1.22). Catalysed by histidine decarboxylase: HDC (126043725).
  P1,P4-Bis(5'-guanosyl) tetraphosphate <=> GTP. P1,P4-Bis(5'-guanosyl) tetraphosphate + H2O <=> GTP + GMP (R01232, EC 3.6.1.17). Catalysed by bis(5'-nucleosidyl)-tetraphosphatase: NUDT2.
  2-Oxosuccinamate <=> Oxaloacetate. 2-Oxosuccinamate + H2O <=> Oxaloacetate + Ammonia (R00348, EC 3.5.1.3). Catalysed by omega-amidase: NIT2.
  Acyl-[acyl-carrier protein] <=> trans-2,3-Dehydroacyl-[acyl-carrier protein]. Acyl-[acyl-carrier protein] + NADP+ <=> trans-2,3-Dehydroacyl-[acyl-carrier protein] + NADPH + H+ (R01404, EC 1.3.1.-). Catalysed by fatty acid synthase, animal type: FASN; mitochondrial enoyl-[acyl-carrier protein] reductase / trans-2-enoyl-CoA reductase: MECR.
  D-Xylose <=> D-Xylonolactone. D-Xylose + NADP+ <=> D-Xylonolactone + NADPH + H+ (R01430, EC 1.1.1.179). Catalysed by dihydrodiol dehydrogenase / D-xylose 1-dehydrogenase (NADP): DHDH (126034868).
  D-Xylose <=> Xylitol. Xylitol + NADP+ <=> D-Xylose + NADPH + H+ (R01431, EC 1.1.1.21). Catalysed by aldehyde reductase: 126047965, 126048071, 126048073.
  Cob(I)alamin <=> Cobamide coenzyme. ATP + Cob(I)alamin <=> Triphosphate + Cobamide coenzyme (R01492, EC 2.5.1.17). Catalysed by cob(I)alamin adenosyltransferase: MMAB.
  Deoxycytidine <=> dCMP. dCMP + H2O <=> Deoxycytidine + Orthophosphate (R01664, EC 3.1.3.5, 3.1.3.89). Catalysed by 5'-nucleotidase: NT5M, NT5C2, NT5C, NT5C1B, 126047290, NT5C1A, 126051488; 5'-deoxynucleotidase: HDDC2; 5'-nucleotidase: NT5E.
  Deoxycytidine <=> dCMP. ATP + Deoxycytidine <=> ADP + dCMP (R01666, EC 2.7.1.74). Catalysed by deoxycitidine/deoxyadenosine/deoxyguanosine kinase: DCK, 126050813.
  Butanoic acid <=> Butanoyl-CoA. ATP + Butanoic acid + CoA <=> AMP + Diphosphate + Butanoyl-CoA (R01176, EC 6.2.1.2). Catalysed by medium-chain acyl-CoA synthetase: 126034038, 126034039.
  Pyridoxal <=> 4-Pyridoxate. Pyridoxal + Oxygen + H2O <=> 4-Pyridoxate + Hydrogen peroxide (R01709, EC 1.2.3.1). Catalysed by aldehyde oxidase: AOX1, 126052242.
  Pyridoxal <=> Pyridoxamine. Pyridoxamine + H2O + Oxygen <=> Pyridoxal + Ammonia + Hydrogen peroxide (R01710, EC 1.4.3.5). Catalysed by pyridoxamine 5'-phosphate oxidase: PNPO.
  Pyridoxal <=> Pyridoxine. Pyridoxine + Oxygen <=> Pyridoxal + Hydrogen peroxide (R01711, EC 1.4.3.5). Catalysed by pyridoxamine 5'-phosphate oxidase: PNPO.
  (R)-S-Lactoylglutathione <=> (R)-Lactate. (R)-S-Lactoylglutathione + H2O <=> Glutathione + (R)-Lactate (R01736, EC 3.1.2.6). Catalysed by hydroxyacylglutathione hydrolase: 126034017.
  D-Sorbitol <=> alpha-D-Glucose. D-Sorbitol + NADP+ <=> alpha-D-Glucose + NADPH + H+ (R01787, EC 1.1.1.21). Catalysed by aldehyde reductase: 126047965, 126048071, 126048073.
  Sedoheptulose <=> Sedoheptulose 7-phosphate. ATP + Sedoheptulose <=> ADP + Sedoheptulose 7-phosphate (R01844, EC 2.7.1.14). Catalysed by sedoheptulokinase: SHPK (126039612).
  D-Glucosamine <=> D-Glucosamine 6-phosphate. ATP + D-Glucosamine <=> ADP + D-Glucosamine 6-phosphate (R01961, EC 2.7.1.1). Catalysed by hexokinase: HK1, 126043031, HK3, 126051671.
  Histamine <=> Imidazole-4-acetaldehyde. Histamine + Oxygen + H2O <=> Imidazole-4-acetaldehyde + Ammonia + Hydrogen peroxide (R02150, EC 1.4.3.22). Catalysed by diamine oxidase: AOC1.
  Imidazole-4-acetaldehyde <=> Imidazole-4-acetate. Imidazole-4-acetaldehyde + NAD+ + H2O <=> Imidazole-4-acetate + NADH + H+ (R04065, EC 1.2.1.3). Catalysed by aldehyde dehydrogenase (NAD+): ALDH16A1, 126039297, ALDH2; aldehyde dehydrogenase family 9 member A1: ALDH9A1; aldehyde dehydrogenase family 7 member A1: ALDH7A1.
  Histamine <=> N-Methylhistamine. S-Adenosyl-L-methionine + Histamine <=> S-Adenosyl-L-homocysteine + N-Methylhistamine (R02155, EC 2.1.1.8). Catalysed by histamine N-methyltransferase: 126039923.
  N-Methylhistamine <=> Methylimidazole acetaldehyde. N-Methylhistamine + H2O + Oxygen <=> Methylimidazole acetaldehyde + Ammonia + Hydrogen peroxide (R04674, EC 1.4.3.22, 1.4.3.4). Catalysed by monoamine oxidase: 126053168, MAOB; diamine oxidase: AOC1.
  Methylimidazole acetaldehyde <=> Methylimidazoleacetic acid. Methylimidazole acetaldehyde + NAD+ + H2O <=> Methylimidazoleacetic acid + NADH + H+ (R04996, EC 1.2.1.5). Catalysed by aldehyde dehydrogenase (NAD(P)+): 126047113, 126047114.
  5alpha-Pregnane-3,20-dione <=> Progesterone. 5alpha-Pregnane-3,20-dione + NADP+ <=> Progesterone + NADPH + H+ (R02208, EC 1.3.1.22). Catalysed by 3-oxo-5-alpha-steroid 4-dehydrogenase 1: SRD5A1; 3-oxo-5-alpha-steroid 4-dehydrogenase 2: SRD5A2; 3-oxo-5-alpha-steroid 4-dehydrogenase 3 / polyprenol reductase: SRD5A3.
  Prostaglandin H2 <=> Prostaglandin G2. Prostaglandin H2 + Acceptor + H2O <=> Prostaglandin G2 + Reduced acceptor (R00073, EC 1.14.99.1). Catalysed by prostaglandin-endoperoxide synthase 1: PTGS1 (126052527); prostaglandin-endoperoxide synthase 2: PTGS2 (126042066).
  Prostaglandin G2 <=> Arachidonate. Arachidonate + 2 Oxygen <=> Prostaglandin G2 (R01590, EC 1.14.99.1). Catalysed by prostaglandin-endoperoxide synthase 1: PTGS1; prostaglandin-endoperoxide synthase 2: PTGS2.
  Arachidonate <=> Phosphatidylcholine. Phosphatidylcholine + H2O <=> 1-Acyl-sn-glycero-3-phosphocholine + Arachidonate (R01317, EC 3.1.1.4). Catalysed by secretory phospholipase A2: PLA2G10, PROCA1, PLA2G1B, PLA2G3, PLA2G12B, PLA2G12A, 126045328, 126045331, 126048953; phospholipase B1, membrane-associated: PLB1; cytosolic phospholipase A2: PLA2G4A, 126049241, 126049242, PLA2G4B, PLA2G4F, 126049324, 126049325, 126049326, 126049327, 126049517; calcium-independent phospholipase A2: PLA2G6.
  12(S)-HPETE <=> Hepoxilin A3 (R07039, EC 5.4.4.7). Catalysed by hydroperoxy icosatetraenoate dehydratase/isomerase: 126037044.
  12(S)-HPETE <=> Hepoxilin B3 (R07040, EC 5.4.4.7). Catalysed by hydroperoxy icosatetraenoate dehydratase/isomerase: 126037044.
  Arachidonate <=> 14,15-EET. Arachidonate + Oxygen + NADPH + H+ <=> 14,15-EET + NADP+ + H2O (R07048, EC 1.14.14.1). Catalysed by cytochrome P450 family 2 subfamily C: 126042554, 126043766; cytochrome P450 family 2 subfamily J: 126041970, CYP2J2 (126041971).
  14,15-EET <=> 14,15-DHET. 14,15-EET + H2O <=> 14,15-DHET (R07108, EC 3.3.2.10). Catalysed by soluble epoxide hydrolase / lipid-phosphate phosphatase: EPHX2.
  Arachidonate <=> 11,12-EET. Arachidonate + Oxygen + NADPH + H+ <=> 11,12-EET + NADP+ + H2O (R07050, EC 1.14.14.1). Catalysed by cytochrome P450 family 2 subfamily C: 126042554, 126043766; cytochrome P450 family 2 subfamily J: 126041970, CYP2J2.
  11,12-EET <=> 11,12-DHET. 11,12-EET + H2O <=> 11,12-DHET (R07109, EC 3.3.2.10). Catalysed by soluble epoxide hydrolase / lipid-phosphate phosphatase: EPHX2.
  Arachidonate <=> 8,9-EET. Arachidonate + Oxygen + NADPH + H+ <=> 8,9-EET + NADP+ + H2O (R07051, EC 1.14.14.1). Catalysed by cytochrome P450 family 2 subfamily C: 126042554, 126043766; cytochrome P450 family 2 subfamily J: 126041970, CYP2J2.
  8,9-EET <=> 8,9-DHET. 8,9-EET + H2O <=> 8,9-DHET (R07110, EC 3.3.2.10). Catalysed by soluble epoxide hydrolase / lipid-phosphate phosphatase: EPHX2.
  Arachidonate <=> 5,6-EET. Arachidonate + Oxygen + NADPH + H+ <=> 5,6-EET + NADP+ + H2O (R07052, EC 1.14.14.1). Catalysed by cytochrome P450 family 2 subfamily C: 126042554, 126043766; cytochrome P450 family 2 subfamily J: 126041970, CYP2J2.
  5,6-EET <=> 5,6-DHET. 5,6-EET + H2O <=> 5,6-DHET (R07111, EC 3.3.2.10). Catalysed by soluble epoxide hydrolase / lipid-phosphate phosphatase: EPHX2.
  Prostaglandin D2 <=> Prostaglandin H2. Prostaglandin H2 <=> Prostaglandin D2 (R02266, EC 5.3.99.2). Catalysed by prostaglandin-H2 D-isomerase: PTGDS (126052057); prostaglandin-H2 D-isomerase / glutathione transferase: HPGDS.
  Thromboxane A2 <=> Prostaglandin H2. Prostaglandin H2 <=> Thromboxane A2 (R02268, EC 5.3.99.5). Catalysed by thromboxane-A synthase: TBXAS1 (126048020).
  Nicotinamide-beta-riboside <=> Nicotinamide. Nicotinamide-beta-riboside + Orthophosphate <=> Nicotinamide + alpha-D-Ribose 1-phosphate (R02294, EC 2.4.2.1). Catalysed by purine-nucleoside phosphorylase: PNP.
  Nicotinamide-beta-riboside <=> Nicotinamide D-ribonucleotide. Nicotinamide D-ribonucleotide + H2O <=> Nicotinamide-beta-riboside + Orthophosphate (R02323, EC 3.1.3.5). Catalysed by 5'-nucleotidase: NT5M, NT5C2, NT5C, NT5C1B, 126047290, NT5C1A, 126051488; 5'-nucleotidase: NT5E.
  Nicotinamide D-ribonucleotide <=> NAD+. NAD+ + H2O <=> AMP + Nicotinamide D-ribonucleotide (R00103, EC 3.6.1.22, 3.6.1.9). Catalysed by ectonucleotide pyrophosphatase/phosphodiesterase family member 1/3: ENPP1, ENPP3; NAD+ diphosphatase: NUDT12, NUDT13.
  Nicotinamide D-ribonucleotide <=> NAD+. ATP + Nicotinamide D-ribonucleotide <=> Diphosphate + NAD+ (R00137, EC 2.7.7.1, 2.7.7.18). Catalysed by nicotinamide mononucleotide adenylyltransferase: NMNAT3, NMNAT1, NMNAT2.
  Nicotinamide D-ribonucleotide <=> Nicotinamide. Nicotinamide D-ribonucleotide + Diphosphate <=> Nicotinamide + 5-Phospho-alpha-D-ribose 1-diphosphate (R01271, EC 2.4.2.12). Catalysed by nicotinamide phosphoribosyltransferase: NAMPT (126044310).
  Nicotinamide-beta-riboside <=> Nicotinamide D-ribonucleotide. ATP + Nicotinamide-beta-riboside <=> ADP + Nicotinamide D-ribonucleotide (R02324, EC 2.7.1.22). Catalysed by nicotinamide/nicotinate riboside kinase: NMRK1, NMRK2, 126044118.
  Bilirubin <=> Bilirubin beta-diglucuronide. 2 UDP-glucuronate + Bilirubin <=> 2 UDP + Bilirubin beta-diglucuronide (R02389, EC 2.4.1.17). Catalysed by glucuronosyltransferase: 126038518, 126044679.
  Bilirubin <=> Biliverdin. Bilirubin + NAD+ <=> Biliverdin + NADH + H+ (R02391, EC 1.3.1.24). Catalysed by biliverdin reductase: BLVRA (126045462); biliverdin reductase / flavin reductase: BLVRB (126036625), 126037224.
  Bilirubin <=> Biliverdin. Bilirubin + NADP+ <=> Biliverdin + NADPH + H+ (R02393, EC 1.3.1.24). Catalysed by biliverdin reductase: BLVRA; biliverdin reductase / flavin reductase: BLVRB, 126037224.
  Cysteamine <=> Hypotaurine. Cysteamine + Oxygen <=> Hypotaurine (R02467, EC 1.13.11.19). Catalysed by cysteamine dioxygenase: ADO (126042503).
  Deoxycytidine <=> Deoxyuridine. Deoxycytidine + H2O <=> Deoxyuridine + Ammonia (R02485, EC 3.5.4.5). Catalysed by cytidine deaminase: CDA.
  Deoxyuridine <=> dUMP. ATP + Deoxyuridine <=> ADP + dUMP (R02099, EC 2.7.1.21). Catalysed by thymidine kinase: TK2, TK1.
  Deoxyuridine <=> dUMP. dUMP + H2O <=> Deoxyuridine + Orthophosphate (R02102, EC 3.1.3.5, 3.1.3.89). Catalysed by 5'-nucleotidase: NT5M, NT5C2, NT5C, NT5C1B, 126047290, NT5C1A, 126051488; 5'-deoxynucleotidase: HDDC2; 5'-nucleotidase: NT5E.
  Deoxyuridine <=> Uracil. Deoxyuridine + Orthophosphate <=> Uracil + 2-Deoxy-D-ribose 1-phosphate (R02484, EC 2.4.2.3, 2.4.2.4, 2.4.2.1). Catalysed by uridine phosphorylase: UPP2, UPP1; thymidine phosphorylase: TYMP; purine-nucleoside phosphorylase: PNP.
  (R)-Lactaldehyde <=> Methylglyoxal. (R)-Lactaldehyde + NAD+ <=> Methylglyoxal + NADH + H+ (R02527, EC 1.1.1.79). Catalysed by glyoxylate/hydroxypyruvate reductase: GRHPR.
  (R)-S-Lactoylglutathione <=> Methylglyoxal. (R)-S-Lactoylglutathione <=> Glutathione + Methylglyoxal (R02530, EC 4.4.1.5). Catalysed by lactoylglutathione lyase: GLO1 (126052735).
  Prostaglandin F2alpha <=> Prostaglandin E2. Prostaglandin F2alpha + NADP+ <=> Prostaglandin E2 + NADPH + H+ (R02581, EC 1.1.1.184, 1.1.1.189). Catalysed by carbonyl reductase 1: 126053300.
  Prostaglandin E2 <=> Prostaglandin H2. Prostaglandin H2 <=> Prostaglandin E2 (R02265, EC 5.3.99.3). Catalysed by microsomal prostaglandin-E synthase 2: PTGES2 (126052034); microsomal prostaglandin-E synthase 1: PTGES (126052445); cytosolic prostaglandin-E synthase: PTGES3 (126046304).
  N-Trimethyl-2-aminoethylphosphonate <=> CMP-N-trimethyl-2-aminoethylphosphonate. CTP + N-Trimethyl-2-aminoethylphosphonate <=> Diphosphate + CMP-N-trimethyl-2-aminoethylphosphonate (R02590, EC 2.7.7.15). Catalysed by choline-phosphate cytidylyltransferase: PCYT1A, PCYT1B.
  CMP-N-trimethyl-2-aminoethylphosphonate <=> Diacylglyceryl-N-trimethyl-2-aminoethylphosphonate. CMP-N-trimethyl-2-aminoethylphosphonate + 1,2-Diacyl-sn-glycerol <=> CMP + Diacylglyceryl-N-trimethyl-2-aminoethylphosphonate (R04922, EC 2.7.8.2). Catalysed by diacylglycerol cholinephosphotransferase: CHPT1; choline/ethanolamine phosphotransferase: CEPT1.
  beta-D-Fructose 2,6-bisphosphate <=> beta-D-Fructose 6-phosphate. beta-D-Fructose 2,6-bisphosphate + H2O <=> beta-D-Fructose 6-phosphate + Orthophosphate (R02731, EC 3.1.3.46). Catalysed by 6-phosphofructo-2-kinase / fructose-2,6-biphosphatase 3: PFKFB3 (126044588); fructose-2,6-bisphosphatase: TIGAR (126047907).
  beta-D-Fructose 6-phosphate <=> alpha-D-Glucose 6-phosphate. alpha-D-Glucose 6-phosphate <=> beta-D-Fructose 6-phosphate (R02740, EC 5.3.1.9). Catalysed by glucose-6-phosphate isomerase: GPI.
  2-Deoxy-D-ribose 1-phosphate <=> 2-Deoxy-D-ribose 5-phosphate (R02749, EC 5.4.2.7). Catalysed by phosphoglucomutase / phosphopentomutase: PGM2.
  2-Deoxy-D-ribose 5-phosphate <=> D-Glyceraldehyde 3-phosphate. 2-Deoxy-D-ribose 5-phosphate <=> D-Glyceraldehyde 3-phosphate + Acetaldehyde (R01066, EC 4.1.2.4). Catalysed by deoxyribose-phosphate aldolase: DERA (126047937).
  2-Deoxy-D-ribose 5-phosphate <=> Deoxyribose. 2-Deoxy-D-ribose 5-phosphate + ADP <=> Deoxyribose + ATP (R02750, EC 2.7.1.15). Catalysed by ribokinase: RBKS.
  3-Oxoacyl-[acyl-carrier protein] <=> (3R)-3-Hydroxyacyl-[acyl-carrier protein]. (3R)-3-Hydroxyacyl-[acyl-carrier protein] + NADP+ <=> 3-Oxoacyl-[acyl-carrier protein] + NADPH + H+ (R02767, EC 1.1.1.-). Catalysed by carbonyl reductase 4 / 3-oxoacyl-[acyl-carrier protein] reductase beta subunit: CBR4.
  (3R)-3-Hydroxyacyl-[acyl-carrier protein] <=> trans-2,3-Dehydroacyl-[acyl-carrier protein]. (3R)-3-Hydroxyacyl-[acyl-carrier protein] <=> trans-2,3-Dehydroacyl-[acyl-carrier protein] + H2O (R10208, EC 4.2.1.-). Catalysed by 3-hydroxyacyl-thioester dehydratase, animal type: HTD2.
  P1,P4-Bis(5'-xanthosyl) tetraphosphate <=> XTP. P1,P4-Bis(5'-xanthosyl) tetraphosphate + H2O <=> XTP + Xanthosine 5'-phosphate (R02805, EC 3.6.1.17). Catalysed by bis(5'-nucleosidyl)-tetraphosphatase: NUDT2.
  XTP <=> Xanthosine 5'-phosphate. XTP + H2O <=> Xanthosine 5'-phosphate + Diphosphate (R02720, EC 3.6.1.66). Catalysed by XTP/dITP diphosphohydrolase: ITPA.
  21-Deoxycortisol <=> Cortisol. 21-Deoxycortisol + [Reduced NADPH---hemoprotein reductase] + Oxygen <=> Cortisol + [Oxidized NADPH---hemoprotein reductase] + H2O (R02838, EC 1.14.14.16). Catalysed by steroid 21-monooxygenase: CYP21A2.
  5-Hydroxyindoleacetaldehyde <=> Serotonin. Serotonin + H2O + Oxygen <=> 5-Hydroxyindoleacetaldehyde + Ammonia + Hydrogen peroxide (R02908, EC 1.4.3.4). Catalysed by monoamine oxidase: 126053168, MAOB.
  Pantetheine <=> Pantetheine 4'-phosphate. ATP + Pantetheine <=> ADP + Pantetheine 4'-phosphate (R02971, EC 2.7.1.33). Catalysed by type II pantothenate kinase: PANK2, PANK1, PANK3.
  Pantetheine <=> Pantothenate. Pantetheine + H2O <=> Pantothenate + Cysteamine (R02973, EC 3.5.1.92). Catalysed by pantetheine hydrolase: 126038976, 126038986.
  Leukotriene B4 <=> Leukotriene A4. Leukotriene A4 + H2O <=> Leukotriene B4 (R03057, EC 3.3.2.6). Catalysed by leukotriene-A4 hydrolase: LTA4H (126034447).
  Leukotriene A4 <=> 5(S)-HPETE. 5(S)-HPETE <=> Leukotriene A4 + H2O (R03058, EC 1.13.11.34). Catalysed by arachidonate 5-lipoxygenase: ALOX5 (126043077).
  5(S)-HPETE <=> Arachidonate. Arachidonate + Oxygen <=> 5(S)-HPETE (R01595, EC 1.13.11.34). Catalysed by arachidonate 5-lipoxygenase: ALOX5.
  5(S)-HPETE <=> 5(S)-HETE. 2 Glutathione + 5(S)-HPETE <=> Glutathione disulfide + 5(S)-HETE + H2O (R07034, EC 1.11.1.12). Catalysed by phospholipid-hydroperoxide glutathione peroxidase: GPX4.
  Leukotriene C4 <=> Leukotriene A4. Leukotriene A4 + Glutathione <=> Leukotriene C4 (R03059, EC 4.4.1.20). Catalysed by leukotriene-C4 synthase: 126050921, 126050997.

The pathway described above: Metabolic pathways - Astur gentilis (Northern goshawk)
KEGG pathway agen01100
